# Cardiolipin Biosynthesis CL(18:2(9Z,12Z)/16:0/20:3(11Z,14Z,17Z)/14:0) (SMP0216937)

Organism: Homo sapiens
Category: Metabolite Pathway / Metabolic

## Summary
Cardiolipin (CL) is an important component of the inner mitochondrial membrane where it constitutes about 20% of the total lipid composition. It is essential for the optimal function of numerous enzymes that are involved in mitochondrial energy metabolism (Wikipedia). Cardiolipin biosynthesis occurs mainly in the mitochondria, but there also exists an alternative synthesis route for CDP-diacylglycerol that takes place in the endoplasmic reticulum. This second route may supplement this pathway. All membrane-localized enzymes are coloured dark green in the image. First, dihydroxyacetone phosphate (or glycerone phosphate) from glycolysis is used by the cytosolic enzyme glycerol-3-phosphate dehydrogenase [NAD(+)] to synthesize sn-glycerol 3-phosphate. Second, the mitochondrial outer membrane enzyme glycerol-3-phosphate acyltransferase esterifies an acyl-group to the sn-1 position of sn-glycerol 3-phosphate to form 1-acyl-sn-glycerol 3-phosphate (lysophosphatidic acid or LPA). Third, the enzyme 1-acyl-sn-glycerol-3-phosphate acyltransferase converts LPA into phosphatidic acid (PA or 1,2-diacyl-sn-glycerol 3-phosphate) by esterifying an acyl-group to the sn-2 position of the glycerol backbone. PA is then transferred to the inner mitochondrial membrane to continue cardiolipin synthesis. Fourth, magnesium-dependent phosphatidate cytidylyltransferase catalyzes the conversion of PA into CDP-diacylglycerol. Fifth, CDP-diacylglycerol--glycerol-3-phosphate 3-phosphatidyltransferase synthesizes phosphatidylglycerophosphate (PGP). Sixth, phosphatidylglycerophosphatase and protein-tyrosine phosphatase dephosphorylates PGP to form phosphatidylglycerol (PG). Last, cardiolipin synthase catalyzes the synthesis of cardiolipin by transferring a phosphatidyl group from a second CDP-diacylglycerol to PG. It requires a divalent metal cation cofactor.

## References
PMID 16678169, PMID 21173190, PMID 22409430, PMID 18238778, PMID 24549054, PMID 7772607, PMID 14702039, PMID 17974005